Aminobenzoate degradation in Campylobacter jejuni subsp. jejuni 81116
Subsystem of 407148.6 (emmamglass/PATHGENN), a genome-scale metabolic model of Campylobacter jejuni subsp. jejuni 81116. It holds 7 reactions and 8 genes.
The model file names no subsystems; reactions are grouped by the subsystem or pathway that their identifiers have in BiGG, VMH, KEGG or MetaCyc, so a group may be only a fragment of its pathway.
Identifiers like cju:C8J_0997 are KEGG genes, often of other species, which seem to stand in for this genome's matching genes.

- Cyanobenzene + 2 H2O <=> Benzoate + NH3 in the cytosol. Nitrile aminohydrolase (EC 3.5.5.1), encoded by cju:C8J_0997.
- FMN + (S)-Mandelate <=> FMNH2 + Benzoylformate in the cytosol. (S)-2-Hydroxy-2-Phenylacetate:Acceptor 2-Oxidoreductase (EC 1.1.99.31), encoded by bhm:D558_0941.
- 4-Hydroxybenzoate + H+ => Phenol + CO2 in the cytosol. 4-Hydroxybenzoate Carboxy-Lyase (Phenol-Forming) (EC 4.1.1.61), encoded by cju:C8J_0719.
- Benzoyl phosphate + H2O => Phosphate + H+ + Benzoate in the cytosol. Benzoyl phosphate phosphohydrolase (EC 3.6.1.7), encoded by laca:LAC1533_1324.
- 4-Nitrophenyl phosphate + H2O <=> PNP + Phosphate in the cytosol. 4-Nitrophenylphosphatase (EC 3.1.3.1, 3.1.3.2, 3.1.3.41), encoded by trd:THERU_05875.
- Benzamide + H2O => NH3 + Benzoate in the cytosol. Acylamide aminohydrolase (EC 3.5.1.4), encoded by vei:Veis_0353 or lagg:B0E33_10030.
- Vanillin + H2O + NAD <=> Vanillate + NADH + 2 H+ in the cytosol. vanillin:NAD oxidoreductase (EC 1.2.1.67), encoded by phr:C6569_00880.

Genes: cju:C8J_0997, bhm:D558_0941, cju:C8J_0719, laca:LAC1533_1324, trd:THERU_05875, vei:Veis_0353, lagg:B0E33_10030, phr:C6569_00880